Beta-Glucoside Metabolism in Streptococcus pneumoniae R6
Subsystem of Streptococcus_pneumoniae_R6_SEED_model (yw595/SEED), a genome-scale metabolic model of Streptococcus pneumoniae R6. It holds 3 reactions and 5 genes.

1. Salicin 6-phosphate glucohydrolase (rxn03482), EC 3.2.1.86
   H2O + Salicin-6P ⇌ beta-D-Glucose 6-phosphate + Saligenin  (cytosol)
   Genes: (peg.276 and peg.646) or (peg.506 and peg.646)

2. Arbutin 6-phosphate glucohydrolase (rxn03481), EC 3.2.1.86
   H2O + Arbutin-6P ⇌ Quinol + beta-D-Glucose 6-phosphate  (cytosol)
   Genes: (peg.276 and peg.646) or (peg.506 and peg.646)

3. beta-D-Glucoside glucohydrolase (rxn00020), EC 3.2.1.21
   H2O + CELB ⇌ 2 beta-D-Glucose  (cytosol)
   Genes: (peg.1831) or (peg.244)